Vibrio cholerae O1 biovar eltor str. N16961 SEED model (ModelSEED/ProjectNotebooks): Exchange and demand reactions
Organism: Vibrio cholerae O1 biovar El Tor str. N16961
133 reactions.

Boundary reactions, extracellular, both ways: Urea; Thiamin; Deoxyinosine; HYXN; Maltose; 2-Oxobutyrate; H2O; ala-L-glu-L; Deoxyuridine; Gly-Cys; D-glucose-6-phosphate; Myristic acid; GLUM; gly-pro-L; D-Serine; Cytidine; Thyminose; L-Glutamate; Gly-Phe; D-Ribose; Sucrose; L-Aspartate; Galactose; Ornithine; Gly-Tyr; Phosphate; Glycerol; D-Methionine; 5-Methylthio-D-ribose; Fe2+; Mn2+; D-Mannose; L-Histidine; L-Serine; D-Mannitol; Citrate; H+; L-Proline; Glycine; Cu2+; Cd2+; L-Arginine; Molybdate; Hg2+; Cbl; L-Asparagine; D-fructose-6-phosphate; Ala-His; Spermidine; Cl-; CELB; Adenosine; gly-glu-L; Maltohexaose; Deoxyguanosine; Formate; Pyruvate; gly-asn-L; fe3; Nitrate; L-Glutamine; (CH3)3N; Phenylpropanoate; L-Methionine S-oxide; Uridine; met-L-ala-L; Na+; H2S2O3; L-Isoleucine; L-Tyrosine; Dextrin; Thymidine; Deoxycytidine; Choline; Ca2+; Vitamin B12r; D-Glucose; gly-asp-L; (CH3)3NO; Fumarate; L-Methionine; L-Lactate; Sulfate; Succinate; D-Fructose; Amylotriose; Ferrichrome; Vitamin B12; Acetate; L-Valine; 4-Hydroxy-benzylalcohol; L-Tryptophan; 2-Oxoglutarate; NH3; XAN; Neu5Ac; L-Lysine; Gly-Met; Mg; ala-L-Thr-L; ocdca; Taurine; Zn2+; Gly-Leu; Co2+; Gly-Gln; L-Leucine; Deoxyadenosine; Ala-Leu; Nicotinamide ribonucleotide; O2; Palmitate; D-Lactate; Cadaverine; CO2; L-alanylglycine; K+; L-methionine R-oxide; Glycerol-3-phosphate; BET; Glycogen; GLCN; ala-L-asp-L; TRHL; L-Malate; N-Acetyl-D-glucosamine; Putrescine; Inosine; Pb; Cys-Gly; Ala-Gln; beta-Methylglucoside.
Boundary reactions, cytosol, both ways: Biomass.